Biosynthesis of nucleotide sugars - Phascolarctos cinereus (koala)
KEGG pathway pcw01250
Organism: Phascolarctos cinereus (koala) (Eukaryotes > Animals > Mammals > other Metatheria)
Genes are placed on KEGG's reference pathway by orthology. The organism may not use every step.
Class: Pathway map

CMP-Neu5Ac/Neu5Gc biosynthesis, animals, UDP-GlcNAc => CMP-Neu5Ac => CMP-Neu5Gc (module M00955, complete in this genome):
1. UDP-N-acetyl-alpha-D-glucosamine => N-Acetyl-D-mannosamine. UDP-N-acetyl-alpha-D-glucosamine + H2O <=> N-Acetyl-D-mannosamine + UDP (R00414, EC 3.2.1.183). Catalysed by bifunctional UDP-N-acetylglucosamine 2-epimerase / N-acetylmannosamine kinase: GNE (110220552).
2. N-Acetyl-D-mannosamine => N-Acetyl-D-mannosamine 6-phosphate. ATP + N-Acetyl-D-mannosamine <=> ADP + N-Acetyl-D-mannosamine 6-phosphate (R02705, EC 2.7.1.60). Catalysed by bifunctional UDP-N-acetylglucosamine 2-epimerase / N-acetylmannosamine kinase: GNE.
3. N-Acetyl-D-mannosamine 6-phosphate => N-Acetylneuraminate 9-phosphate. N-Acetylneuraminate 9-phosphate + Orthophosphate <=> N-Acetyl-D-mannosamine 6-phosphate + Phosphoenolpyruvate + H2O (R04435, EC 2.5.1.56, 2.5.1.57). Catalysed by sialic acid synthase: NANS (110220562).
4. N-Acetylneuraminate 9-phosphate => N-Acetylneuraminate. N-Acetylneuraminate 9-phosphate + H2O <=> N-Acetylneuraminate + Orthophosphate (R01805, EC 3.1.3.29). Catalysed by N-acylneuraminate-9-phosphatase: NANP (110209179).
5. N-Acetylneuraminate <=> CMP-N-acetylneuraminate. CTP + N-Acetylneuraminate <=> Diphosphate + CMP-N-acetylneuraminate (R01117, EC 2.7.7.43). Catalysed by N-acylneuraminate/3-deoxy-D-glycero-D-galacto-nononate cytidylyltransferase: CMAS (110213797).
6. CMP-N-acetylneuraminate <=> CMP-N-glycoloylneuraminate. CMP-N-acetylneuraminate + 2 Ferrocytochrome b5 + Oxygen + 2 H+ <=> CMP-N-glycoloylneuraminate + 2 Ferricytochrome b5 + H2O (R01115, EC 1.14.18.2). Catalysed by CMP-N-acetylneuraminate monooxygenase: 110208732.

UDP-GlcNAc biosynthesis, eukaryotes, Fru-6P => UDP-GlcNAc (module M00892, complete in this genome):
1. D-Fructose 6-phosphate => D-Glucosamine 6-phosphate. L-Glutamine + D-Fructose 6-phosphate <=> L-Glutamate + D-Glucosamine 6-phosphate (R00768, EC 2.6.1.16). Catalysed by glutamine---fructose-6-phosphate transaminase (isomerizing): GFPT1 (110207645), GFPT2 (110216828).
2. D-Glucosamine 6-phosphate => N-Acetyl-D-glucosamine 6-phosphate. Acetyl-CoA + D-Glucosamine 6-phosphate <=> CoA + N-Acetyl-D-glucosamine 6-phosphate (R02058, EC 2.3.1.4). Catalysed by glucosamine-phosphate N-acetyltransferase: GNPNAT1 (110199866).
3. N-Acetyl-D-glucosamine 6-phosphate <=> N-Acetyl-alpha-D-glucosamine 1-phosphate (R08193, EC 5.4.2.3). Catalysed by phosphoacetylglucosamine mutase: PGM3 (110196584).
4. N-Acetyl-alpha-D-glucosamine 1-phosphate => UDP-N-acetyl-alpha-D-glucosamine. UTP + N-Acetyl-alpha-D-glucosamine 1-phosphate <=> Diphosphate + UDP-N-acetyl-alpha-D-glucosamine (R00416, EC 2.7.7.23). Catalysed by UDP-N-acetylglucosamine/UDP-N-acetylgalactosamine diphosphorylase: UAP1L1 (110205296), UAP1 (110209892).

UDP-Glc biosynthesis, Glc => UDP-Glc (module M00549, complete in this genome):
1. alpha-D-Glucose => alpha-D-Glucose 6-phosphate. ATP + alpha-D-Glucose <=> ADP + alpha-D-Glucose 6-phosphate (R01786, EC 2.7.1.1, 2.7.1.2). Catalysed by hexokinase: HK1 (110200049), HKDC1 (110200090), HK2 (110207611), HK3 (110216727); glucokinase: GCK (110206409).
2. alpha-D-Glucose 6-phosphate => D-Glucose 1-phosphate. D-Glucose 1-phosphate <=> alpha-D-Glucose 6-phosphate (R00959, EC 5.4.2.2). Catalysed by phosphoglucomutase: PGM1 (110212921); phosphoglucomutase / phosphopentomutase: PGM2 (110212129).
3. D-Glucose 1-phosphate => UDP-glucose. UTP + D-Glucose 1-phosphate <=> Diphosphate + UDP-glucose (R00289, EC 2.7.7.9). Catalysed by UTP--glucose-1-phosphate uridylyltransferase: UGP2 (110207700).

GDP-Man biosynthesis, Man => GDP-Man (module M01015, complete in this genome):
1. D-Mannose => D-Mannose 6-phosphate. ATP + D-Mannose <=> ADP + D-Mannose 6-phosphate (R01326, EC 2.7.1.1). Catalysed by hexokinase: HK1, HKDC1, HK2, HK3.
2. D-Mannose 6-phosphate <=> D-Mannose 1-phosphate (R01818, EC 5.4.2.8). Catalysed by phosphomannomutase: PMM2 (110198588), PMM1 (110205842).
3. D-Mannose 1-phosphate => GDP-mannose. GTP + D-Mannose 1-phosphate <=> Diphosphate + GDP-mannose (R00885, EC 2.7.7.13). Catalysed by mannose-1-phosphate guanylyltransferase: GMPPB (110217035), GMPPA (110219466).

UDP-Gal biosynthesis, Gal => UDP-Gal (module M00554, complete in this genome):
1. alpha-D-Galactose => alpha-D-Galactose 1-phosphate. ATP + alpha-D-Galactose <=> ADP + alpha-D-Galactose 1-phosphate (R01092, EC 2.7.1.6). Catalysed by galactokinase: GALK1 (110219299).
2. alpha-D-Galactose 1-phosphate => UDP-alpha-D-galactose. UDP-glucose + alpha-D-Galactose 1-phosphate <=> D-Glucose 1-phosphate + UDP-alpha-D-galactose (R00955, EC 2.7.7.12). Catalysed by UDPglucose--hexose-1-phosphate uridylyltransferase: GALT (110194548).

GDP-L-Fuc biosynthesis, GDP-Man => GDP-L-Fuc (module M01016, complete in this genome):
1. GDP-mannose => GDP-4-dehydro-6-deoxy-D-mannose. GDP-mannose <=> GDP-4-dehydro-6-deoxy-D-mannose + H2O (R00888, EC 4.2.1.47). Catalysed by GDPmannose 4,6-dehydratase: GMDS (110196729).
2. GDP-4-dehydro-6-deoxy-D-mannose => GDP-L-fucose. GDP-L-fucose + NADP+ <=> GDP-4-dehydro-6-deoxy-D-mannose + NADPH + H+ (R05692, EC 1.1.1.271). Catalysed by GDP-L-fucose synthase: GFUS (110214378).

GDP-L-Fuc biosynthesis, L-Fuc => GDP-L-Fuc (module M01001, complete in this genome):
1. L-Fucose => L-Fucose 1-phosphate. ATP + L-Fucose <=> ADP + L-Fucose 1-phosphate (R03161, EC 2.7.1.52). Catalysed by fucokinase: FCSK (110192405).
2. L-Fucose 1-phosphate => GDP-L-fucose. GTP + L-Fucose 1-phosphate <=> Diphosphate + GDP-L-fucose (R01951, EC 2.7.7.30). Catalysed by fucose-1-phosphate guanylyltransferase: FPGT (110195722).

UDP-Xyl/L-Ara biosynthesis, UDP-Glc => UDP-Xyl => UDP-L-Ala (module M00997, partly present):
1. UDP-glucose => UDP-glucuronate. UDP-glucose + H2O + 2 NAD+ <=> UDP-glucuronate + 2 NADH + 2 H+ (R00286, EC 1.1.1.22). Catalysed by UDPglucose 6-dehydrogenase: UGDH (110211819).
2. UDP-glucuronate => UDP-D-xylose. UDP-glucuronate <=> UDP-D-xylose + CO2 (R01384, EC 4.1.1.35). Catalysed by UDP-glucuronate decarboxylase: UXS1 (110209425).
3. UDP-D-xylose <=> UDP-L-arabinose. Reaction R01473. No gene is listed for this step.

Further reactions:
  dTDP-glucose => dTDP-4-oxo-6-deoxy-D-glucose. dTDP-glucose <=> dTDP-4-oxo-6-deoxy-D-glucose + H2O (R06513, EC 4.2.1.46). Catalysed by dTDP-glucose 4,6-dehydratase: TGDS (110193805).
  D-Fructose 6-phosphate <=> D-Mannose 6-phosphate. D-Mannose 6-phosphate <=> D-Fructose 6-phosphate (R00772, EC 5.3.1.8). Catalysed by mannose-6-phosphate isomerase: MPI (110213931).
  N-Acetyl-alpha-D-galactosamine 1-phosphate => UDP-N-acetyl-D-galactosamine. UTP + N-Acetyl-alpha-D-galactosamine 1-phosphate <=> Diphosphate + UDP-N-acetyl-D-galactosamine (R10183, EC 2.7.7.83). Catalysed by UDP-N-acetylglucosamine/UDP-N-acetylgalactosamine diphosphorylase: UAP1L1, UAP1.
  D-Mannose 6-phosphate => 3-Deoxy-D-glycero-D-galacto-non-2-ulopyranosonate 9-phosphate. Phosphoenolpyruvate + D-Mannose 6-phosphate + H2O <=> 3-Deoxy-D-glycero-D-galacto-non-2-ulopyranosonate 9-phosphate + Orthophosphate (R11439, EC 2.5.1.132). Catalysed by sialic acid synthase: NANS.
  3-Deoxy-D-glycero-D-galacto-non-2-ulopyranosonate => CMP-3-deoxy-D-glycero-D-galacto-non-2-ulopyranosonate. CTP + 3-Deoxy-D-glycero-D-galacto-non-2-ulopyranosonate <=> Diphosphate + CMP-3-deoxy-D-glycero-D-galacto-non-2-ulopyranosonate (R11441, EC 2.7.7.92). Catalysed by N-acylneuraminate/3-deoxy-D-glycero-D-galacto-nononate cytidylyltransferase: CMAS.
  myo-Inositol => D-Glucuronate. myo-Inositol + Oxygen <=> D-Glucuronate + H2O (R01184, EC 1.13.99.1). Catalysed by inositol oxygenase: MIOX (110205913).
  N-Acetyl-D-glucosamine => N-Acetyl-D-glucosamine 6-phosphate. ATP + N-Acetyl-D-glucosamine <=> ADP + N-Acetyl-D-glucosamine 6-phosphate (R01201, EC 2.7.1.59). Catalysed by N-acetylglucosamine kinase: NAGK (110218418).
  UDP-glucose <=> UDP-alpha-D-galactose (R00291, EC 5.1.3.2). Catalysed by UDP-glucose 4-epimerase: GALE (110206057).
  alpha-D-Glucose 6-phosphate <=> D-Fructose 6-phosphate (R13199, EC 5.3.1.9). Catalysed by glucose-6-phosphate isomerase: GPI (110207393).
  D-Fructose => D-Fructose 6-phosphate. ATP + D-Fructose <=> ADP + D-Fructose 6-phosphate (R00760, EC 2.7.1.1). Catalysed by hexokinase: HK1, HKDC1, HK2, HK3.
  D-Glucosamine => D-Glucosamine 6-phosphate. ATP + D-Glucosamine <=> ADP + D-Glucosamine 6-phosphate (R01961, EC 2.7.1.1). Catalysed by hexokinase: HK1, HKDC1, HK2, HK3.
  N-Acetyl-D-galactosamine => N-Acetyl-alpha-D-galactosamine 1-phosphate. N-Acetyl-D-galactosamine + ATP <=> N-Acetyl-alpha-D-galactosamine 1-phosphate + ADP (R08967, EC 2.7.1.157). Catalysed by N-acetylgalactosamine kinase: GALK2 (110202044).

Modules complete in this genome:
  UDP-Glc biosynthesis, Glc => UDP-Glc (M00549)
  UDP-Gal biosynthesis, Gal => UDP-Gal (M00554)
  UDP-GlcNAc biosynthesis, eukaryotes, Fru-6P => UDP-GlcNAc (M00892)
  CMP-Neu5Ac/Neu5Gc biosynthesis, animals, UDP-GlcNAc => CMP-Neu5Ac => CMP-Neu5Gc (M00955)
  GDP-L-Fuc biosynthesis, GDP-Man => GDP-L-Fuc (M01016)
  UDP-GlcNAc biosynthesis, GlcNAc => UDP-GlcNAc (M01003)
  GDP-Man biosynthesis, Man => GDP-Man (M01015)
  GDP-L-Fuc biosynthesis, L-Fuc => GDP-L-Fuc (M01001)
  GDP-Man biosynthesis, Fru-6P => GDP-Man (M01000)
